blankName (saracardoso/Metabolic_Models): Transport reactions (part 17 of 21)
Organism: Homo sapiens
4034 reactions and 586 genes.

- 2-oxobutyrate [mitochondria] + H+ [inner mitochondria] => 2-oxobutyrate [cytosol] + H+ [mitochondria]. MAR05349, encoded by SLC16A8 or SLC16A6 or SLC16A7 or SLC16A3 or SLC16A1 or SLC16A4 or SLC16A5. PMID 17603022, 6240978, 7876265. Closed in the default model.
- ATP [cytosol] + H2O [cytosol] + protoporphyrin [cytosol] => ADP [cytosol] + H+ [cytosol] + Pi [cytosol] + protoporphyrin [extracellular]. Transport by ABCg2 into Extracellular Space (EC 3.6.3.44), encoded by ABCG2. PMID 20705604.
- H+ [cytosol] + tyramine [cytosol] <=> H+ [extracellular] + tyramine [extracellular]. Tyraminium Proton Symport, Cytosol (EC 3.6.3.44), encoded by SLC29A4. PMID 16099839.
- H+ [cytosol] + tryptamine [cytosol] => H+ [extracellular] + tryptamine [extracellular]. Tryptaminium Transport, Cytosol, encoded by SLC29A4. PMID 16099839, 22396231. Closed in the default model.
- H+ [cytosol] + N-methylsalsolinol [cytosol] => H+ [extracellular] + N-methylsalsolinol [extracellular]. Transport by Pmat Transporter into Extracellular Space (EC 3.6.3.44), encoded by SLC29A4. PMID 26376205. Closed in the default model.
- Na+ [extracellular] + selenomethionine [extracellular] => Na+ [cytosol] + selenomethionine [cytosol]. Transport in via Sodium Symport into Extracellular Space, encoded by (CLTRN and SLC6A19) or (ACE2 and SLC6A19) or SLC38A1 or SLC38A2 or SLC22A5 or SLC6A14. PMID 2723818. Closed in the default model.
- selenomethionine [extracellular] <=> selenomethionine [cytosol]. Assumed Passive Diffusion into Extracellular Space, no gene assigned.
- 5(S)-HEPE [cytosol] + ATP [cytosol] + H2O [cytosol] => ADP [cytosol] + H+ [cytosol] + Pi [cytosol] + 5(S)-HEPE [extracellular]. Transport (ATP-Dependent) into Extracellular Space, encoded by ABCC1 or ABCC4. PMID 18353444, 23945567.
- 5,15-DiHETE [cytosol] + ATP [cytosol] + H2O [cytosol] => ADP [cytosol] + H+ [cytosol] + Pi [cytosol] + 5,15-DiHETE [extracellular]. Transport (ATP-Dependent) into Extracellular Space (EC 3.6.3.44), encoded by ABCC1 or ABCC4. PMID 18353444, 23945567.
- 15-deoxy-prostaglandin J2 [cytosol] + ATP [cytosol] + H2O [cytosol] => ADP [cytosol] + H+ [cytosol] + Pi [cytosol] + 15-deoxy-prostaglandin J2 [extracellular]. Transport (ATP-Dependent) into Extracellular Space, encoded by ABCC1 or ABCC4. PMID 12835412, 18353444. Closed in the default model.
- 11-dehydro-thromboxane B2 [cytosol] + ATP [cytosol] + H2O [cytosol] => ADP [cytosol] + H+ [cytosol] + Pi [cytosol] + 11-dehydro-thromboxane B2 [extracellular]. Transport (ATP-Dependent) into Extracellular Space (EC 3.6.3.44), encoded by ABCC1 or ABCC4. PMID 12835412, 18353444.
- quinonoid dihydrobiopterin [extracellular] <=> quinonoid dihydrobiopterin [cytosol]. Transport by Ent1/Ent2 into Extracellular Space, encoded by SLC29A1 or SLC29A2. PMID 20956085.
- ATP [cytosol] + H2O [cytosol] + sphingosine-1-phosphate [cytosol] => ADP [cytosol] + H+ [cytosol] + Pi [cytosol] + sphingosine-1-phosphate [extracellular]. Export Mediated by ATP Binding Cassette (ABC) Transporters (EC 3.6.3.44), encoded by ABCC1 or ABCA1. Closed in the default model.
- tyramine [cytosol] => tyramine [extracellular]. Tyraminium Transport, Cytosol (EC 3.6.3.44), encoded by SLC22A2 or SLC22A3 or SLC22A1. PMID 16722235. Closed in the default model.
- 1,3-diaminopropane [cytosol] <=> 1,3-diaminopropane [extracellular]. Facilitated Diffusion Through Uniport Octs Transporters into Extracellular Space, encoded by SLC22A2 or SLC22A3 or SLC22A1. PMID 23458604, 21128598.
- 3,4-dihydroxyphenylacetate [cytosol] <=> 3,4-dihydroxyphenylacetate [extracellular]. (3, 4-Dihydroxyphenyl)Acetate (Dopac) Transport, Cytosol, encoded by SLC22A8 or SLC22A6. PMID 14737013.
- 3,4-dihydroxymandelate [cytosol] <=> 3,4-dihydroxymandelate [extracellular]. 3, 4-Dihydroxymandelate Transport, Cytosol, encoded by SLC22A8 or SLC22A6. PMID 14737013.
- 5-methoxytryptophol [cytosol] <=> 5-methoxytryptophol [extracellular]. 5-Methoxytryptophol Transport, Cytosol, encoded by SLC22A8 or SLC22A6. PMID 14737013.
- isobutyrylglycine [mitochondria] => isobutyrylglycine [cytosol]. Transport of Isobutyrylglycine into Cytosol, no gene assigned. PMID 20836999. Closed in the default model.
- isobutyrylglycine [cytosol] => isobutyrylglycine [extracellular]. Transport of Isobutyrylglycine into Extracellular Space (EC 3.1.2.2), no gene assigned. PMID 20836999. Closed in the default model.
- N-acetyl-L-cysteine [mitochondria] <=> N-acetyl-L-cysteine [cytosol]. Transport of N-Acetyl-L-Cysteine into Cytosol, no gene assigned.
- N-acetyl-L-cysteine [cytosol] <=> N-acetyl-L-cysteine [extracellular]. Transport of N-Acetyl-L-Cysteine into Extracellular Space, no gene assigned.
- 4-coumarate [mitochondria] <=> 4-coumarate [cytosol]. Transport of Trans-4-Coumarate, Mitochondrial, no gene assigned.
- 4-hydroxybenzoate [cytosol] => 4-hydroxybenzoate [extracellular]. Transport of 4-Hydroxybenzoate, Extracellular Space, no gene assigned.
- succinate semialdehyde [mitochondria] => succinate semialdehyde [cytosol]. Transport of Succinic Semialdehyde, Mitochondrial, no gene assigned. Closed in the default model.
- succinate semialdehyde [cytosol] => succinate semialdehyde [extracellular]. Transport of Succinic Semialdehyde, Extracellular Space (EC 3.1.2.2), no gene assigned. Closed in the default model.
- 15(R)-HEPE [endoplasmic reticulum] + ATP [endoplasmic reticulum] + H2O [endoplasmic reticulum] => 15(R)-HEPE [cytosol] + ADP [endoplasmic reticulum] + H+ [endoplasmic reticulum] + Pi [endoplasmic reticulum]. Transport of 15(R)-HEPE, Endoplasmatic Reticulum, Active Transport, no gene assigned. PMID 24653705, 9831619, 5555776, 23104810. Closed in the default model.
- 15(R)-HEPE [cytosol] + ATP [cytosol] + H2O [cytosol] => ADP [cytosol] + H+ [cytosol] + Pi [cytosol] + 15(R)-HEPE [extracellular]. Transport of 15(R)-HEPE, Extracellular Space, Active Transport (EC 3.1.2.2), no gene assigned. PMID 24653705, 9831619, 5555776, 23104810.
- ecgonine-methyl ester [endoplasmic reticulum] <=> ecgonine-methyl ester [cytosol]. Transport of Succinic Semialdehyde, Mitochondrial, no gene assigned.
- ecgonine-methyl ester [cytosol] <=> ecgonine-methyl ester [extracellular]. Transport of Succinic Semialdehyde, Extracellular Space, no gene assigned.
- 12-hydroxy-arachidonate [endoplasmic reticulum] + ATP [endoplasmic reticulum] + H2O [endoplasmic reticulum] => ADP [endoplasmic reticulum] + H+ [endoplasmic reticulum] + Pi [endoplasmic reticulum] + 12-hydroxy-arachidonate [cytosol]. Transport of 12 Hydroxy Arachidonic Acid, Endoplasmatic Reticulum, Active Transport, no gene assigned. PMID 9831619, 5555776, 23104810.
- ATP [cytosol] + H2O [cytosol] + 12-hydroxy-arachidonate [cytosol] => ADP [cytosol] + H+ [cytosol] + Pi [cytosol] + 12-hydroxy-arachidonate [extracellular]. Transport of 12 Hydroxy Arachidonic Acid, Extracellular Space, Active Transport, no gene assigned. PMID 9831619, 5555776, 23104810.
- 18-hydroxy-arachidonate [endoplasmic reticulum] + ATP [endoplasmic reticulum] + H2O [endoplasmic reticulum] => ADP [endoplasmic reticulum] + H+ [endoplasmic reticulum] + Pi [endoplasmic reticulum] + 18-hydroxy-arachidonate [cytosol]. Transport of 18 Hydroxy Arachidonic Acid, Endoplasmatic Reticulum, Active Transport, no gene assigned. PMID 9831619, 5555776, 23104810.
- ATP [cytosol] + H2O [cytosol] + 18-hydroxy-arachidonate [cytosol] => ADP [cytosol] + H+ [cytosol] + Pi [cytosol] + 18-hydroxy-arachidonate [extracellular]. Transport of 18 Hydroxy Arachidonic Acid, Extracellular Space, Active Transport, no gene assigned. PMID 9831619, 5555776, 23104810.
- squalene [endoplasmic reticulum] => squalene [cytosol]. Transport of Squalene, Endoplasmatic Reticulum, within Chylomicron, no gene assigned. PMID 10998465. Closed in the default model.
- squalene [cytosol] => squalene [extracellular]. Transport of Squalene, Extracellular Space, within Chylomicron, no gene assigned. PMID 10998465.
- 5-guanidino-2-oxopentanoate [peroxisome] <=> 5-guanidino-2-oxopentanoate [cytosol]. Transport of 5-Guanidino-2-Oxopentanoic Acid, Peroxisomal, no gene assigned.
- 5-guanidino-2-oxopentanoate [cytosol] <=> 5-guanidino-2-oxopentanoate [extracellular]. Transport of 5-Guanidino-2-Oxopentanoic Acid, Extracellular, no gene assigned.
- ATP [cytosol] + dehydroepiandrosterone [cytosol] + H2O [cytosol] => ADP [cytosol] + H+ [cytosol] + Pi [cytosol] + dehydroepiandrosterone [extracellular]. Transport of 3Beta-Hydroxyandrost-5-En-17-One, no gene assigned. PMID 15448171.
- 16alpha-hydroxydehydroepiandrosterone [endoplasmic reticulum] + ATP [cytosol] + H2O [cytosol] => ADP [cytosol] + H+ [cytosol] + Pi [cytosol] + 16alpha-hydroxydehydroepiandrosterone [cytosol]. Transport of 16Alpha-Hydroxydehydroepiandrosterone, Endoplasmatic Reticulum, no gene assigned. PMID 15290871. Closed in the default model.
- ATP [cytosol] + H2O [cytosol] + 16alpha-hydroxydehydroepiandrosterone [cytosol] => ADP [cytosol] + H+ [cytosol] + Pi [cytosol] + 16alpha-hydroxydehydroepiandrosterone [extracellular]. Transport of 16Alpha-Hydroxydehydroepiandrosterone, Extracellular, encoded by ABCB1. PMID 15290871. Closed in the default model.
- 5alpha-androstane-3,17-dione [endoplasmic reticulum] + ATP [cytosol] + H2O [cytosol] => 5alpha-androstane-3,17-dione [cytosol] + ADP [cytosol] + H+ [cytosol] + Pi [cytosol]. Transport of 5Alpha-Androstane-3, 17-Dione, Endoplasmatic Reticulum, no gene assigned. PMID 15290871.
- 5alpha-androstane-3,17-dione [cytosol] + ATP [cytosol] + H2O [cytosol] => ADP [cytosol] + H+ [cytosol] + Pi [cytosol] + 5alpha-androstane-3,17-dione [extracellular]. Transport of 5Alpha-Androstane-3, 17-Dione, Extracellular, encoded by ABCB1. PMID 15290871.
- ATP [cytosol] + estrone [cytosol] + H2O [cytosol] => ADP [cytosol] + H+ [cytosol] + Pi [cytosol] + estrone [extracellular]. Transport of Estrone, Extracellular, no gene assigned. PMID 15290871, 11105986.
- 2-hydroxyestrone [cytosol] + ATP [cytosol] + H2O [cytosol] => ADP [cytosol] + H+ [cytosol] + Pi [cytosol] + 2-hydroxyestrone [extracellular]. Transport of 2-Hydroxyestrone, Extracellular, no gene assigned. PMID 15290871, 11105986.
- cholesterol-ester-palm [endoplasmic reticulum] => cholesterol-ester-palm [cytosol]. Transport of Cholesterol-Ester-Palm, Endoplasmatic Reticulum, within Lipoproteins, no gene assigned. PMID 10998465. Closed in the default model.
- cholesterol-ester-palm [cytosol] => cholesterol-ester-palm [extracellular]. Transport of Cholesterol-Ester-Palm, Extracellular Space, within Lipoproteins, no gene assigned. PMID 10998465. Closed in the default model.
- 24-hydroxycholesterol [endoplasmic reticulum] => 24-hydroxycholesterol [cytosol]. Transport of (24S)-24-Hydroxycholesterol, Endoplasmatic Reticulum, within Lipoproteins, no gene assigned. PMID 10998465. Closed in the default model.
- 24-hydroxycholesterol [cytosol] => 24-hydroxycholesterol [extracellular]. Transport of (24S)-24-Hydroxycholesterol, Extracellular Space, within Lipoproteins, no gene assigned. PMID 10998465.
- 25-hydroxycholesterol [endoplasmic reticulum] => 25-hydroxycholesterol [cytosol]. Transport of 25-Hydroxycholesterol, Endoplasmatic Reticulum, within Lipoproteins, no gene assigned. PMID 10998465.
- 25-hydroxycholesterol [cytosol] => 25-hydroxycholesterol [extracellular]. Transport of 25-Hydroxycholesterol, Extracellular Space, within Lipoproteins, no gene assigned. PMID 10998465.
- desmosterol [endoplasmic reticulum] => desmosterol [cytosol]. Transport of Desmosterol, Endoplasmatic Reticulum, within Lipoproteins, no gene assigned. PMID 10998465. Closed in the default model.
- desmosterol [cytosol] => desmosterol [extracellular]. Transport of Desmosterol, Extracellular Space, within Lipoproteins, no gene assigned. PMID 10998465.
- 3-iodo-L-tyrosine [cytosol] + Na+ [extracellular] <=> Na+ [cytosol] + 3-iodo-L-tyrosine [extracellular]. Transport of 3-Iodo-L-Tyrosine, no gene assigned.
- 3,5-diiodo-L-tyrosine [cytosol] + Na+ [extracellular] <=> Na+ [cytosol] + 3,5-diiodo-L-tyrosine [extracellular]. Transport of 3, 5-Diiodo-L-Tyrosine, no gene assigned.
- 13-cis-retinoate [cytosol] <=> 13-cis-retinoate [extracellular]. Transport of 13-Cis-Retinoate, no gene assigned.
- 9-cis-retinoate [cytosol] <=> 9-cis-retinoate [extracellular]. Transport of 9-Cis-Retinoate, no gene assigned.
- 2,5-dihydroxybenzoate [cytosol] <=> 2,5-dihydroxybenzoate [extracellular]. 2, 5-Dihydroxybenzoate Diffusion, Cytosol, no gene assigned.
- formyl-N-acetyl-5-methoxykynurenamine [cytosol] <=> formyl-N-acetyl-5-methoxykynurenamine [extracellular]. Formyl-N-Acetyl-5-Methoxykynurenamine Diffusion, Cytosol, no gene assigned.
- peroxynitrite [cytosol] <=> peroxynitrite [extracellular]. Peroxynitrite Diffusion, Cytosol, no gene assigned. PMID 19267456.
- homocysteine-thiolactone [cytosol] <=> homocysteine-thiolactone [extracellular]. Transport of HomocysteineThiolactone, no gene assigned. PMID 22406444.
- ATP [cytosol] + gamma-glutamyl-cysteine [cytosol] + H2O [cytosol] => ADP [cytosol] + H+ [cytosol] + Pi [cytosol] + gamma-glutamyl-cysteine [extracellular]. Transport (ATP-Dependent) into Extracellular Space, no gene assigned. PMID 12897433.
- melatonin [cytosol] => melatonin [extracellular]. Melatonin Diffusion, Cytosol, no gene assigned. PMID 15649735.
- 6-hydroxymelatonin [cytosol] => 6-hydroxymelatonin [extracellular]. 6-Hydroxymelatonin Diffusion, Cytosol, no gene assigned.
- picolinic acid [cytosol] <=> picolinic acid [extracellular]. Assumed Passive Diffusion into Extracellular Space, no gene assigned.
- uroporphyrin I [cytosol] <=> uroporphyrin I [extracellular]. Assumed Passive Diffusion into Extracellular Space, no gene assigned.
- porphobilinogen [cytosol] <=> porphobilinogen [extracellular]. Assumed Passive Diffusion into Extracellular Space, no gene assigned.
- propane-1,2-diol [cytosol] <=> propane-1,2-diol [extracellular]. Assumed Passive Diffusion into Extracellular Space, no gene assigned.
- S-adenosylmethioninamine [cytosol] => S-adenosylmethioninamine [extracellular]. Assumed Passive Diffusion into Extracellular Space, no gene assigned. PMID 12031851. Closed in the default model.
- L-xylulose [cytosol] <=> L-xylulose [extracellular]. Assumed Passive Diffusion into Extracellular Space, no gene assigned.
- D-xylulose [cytosol] <=> D-xylulose [extracellular]. Assumed Passive Diffusion into Extracellular Space, no gene assigned.
- D-gluconic acid [cytosol] <=> D-gluconic acid [extracellular]. Assumed Passive Diffusion into Extracellular Space, no gene assigned.
- malonic-dialdehyde [cytosol] <=> malonic-dialdehyde [extracellular]. Assumed Passive Diffusion into Extracellular Space, no gene assigned. PMID 7132582.
- imidazole-4-acetate [extracellular] <=> imidazole-4-acetate [cytosol]. Assumed Passive Diffusion into Extracellular Space, no gene assigned.
- sphinganine [extracellular] <=> sphinganine [cytosol]. Passive Diffusion into Extracellular Space, no gene assigned. PMID 16009329, 25133174.
- sphinganine [cytosol] <=> sphinganine [endoplasmic reticulum]. MAR08737, no gene assigned.
- 2-arachidonoylglycerol [cytosol] <=> 2-arachidonoylglycerol [extracellular]. Assumed Passive Diffusion into Extracellular Space, no gene assigned. PMID 16808043, 25817877.
- 12,13-hydroxyoctadec-9(z)-enoate [cytosol] + ATP [cytosol] + H2O [cytosol] => ADP [cytosol] + H+ [cytosol] + Pi [cytosol] + 12,13-hydroxyoctadec-9(z)-enoate [extracellular]. Transport (ATP-Dependent) into Extracellular Space, no gene assigned. PMID 9831619, 5555776, 23104810.
- 9,10-hydroxyoctadec-12(Z)-enoate [cytosol] + ATP [cytosol] + H2O [cytosol] => ADP [cytosol] + H+ [cytosol] + Pi [cytosol] + 9,10-hydroxyoctadec-12(Z)-enoate [extracellular]. Transport (ATP-Dependent) into Extracellular Space, no gene assigned. PMID 9831619, 5555776, 23104810.
- fructose-1,6-bisphosphate [cytosol] <=> fructose-1,6-bisphosphate [extracellular]. Transport to Extracellular Space, no gene assigned.
- cocaine [extracellular] <=> cocaine [cytosol]. Transport of Cocaine, no gene assigned.
- cocaine [cytosol] <=> cocaine [endoplasmic reticulum]. Transport of Cocaine, Endoplasmic Reticulum, no gene assigned.
- 5-amino-2-oxopentanoic acid [peroxisome] <=> 5-amino-2-oxopentanoic acid [cytosol]. Transport of 5-Amino-2-Oxopentanoic Acid, Peroxisome, no gene assigned.
- 5-amino-2-oxopentanoic acid [cytosol] <=> 5-amino-2-oxopentanoic acid [extracellular]. Transport of 5-Amino-2-Oxopentanoic Acid, Extracellular, no gene assigned.
- lanosterol [endoplasmic reticulum] => lanosterol [cytosol]. Transport of Lanosterol, Endoplasmic Reticulum, no gene assigned. Closed in the default model.
- lanosterol [cytosol] => lanosterol [extracellular]. Transport of Lanosterol, no gene assigned. PMID 10998465.
- Dopamine 4-O-Sulphate [cytosol] => Dopamine 4-O-Sulphate [extracellular]. Dopamine 4-0-Sulfate Transport (Diffusion), no gene assigned. PMID 23826355.
- ATP [cytosol] + H2O [cytosol] + Dopamine-4-O-Glucuronide [cytosol] => ADP [cytosol] + H+ [cytosol] + Pi [cytosol] + Dopamine-4-O-Glucuronide [extracellular]. Dopamine 4-O-Glucuronide Transport (EC 3.6.3.44), encoded by ABCC1. Closed in the default model.
- ATP [cytosol] + H2O [cytosol] + Dopamine-3-O-Glucuronide [cytosol] => ADP [cytosol] + H+ [cytosol] + Pi [cytosol] + Dopamine-3-O-Glucuronide [extracellular]. Dopamine 3-O-Glucuronide Transport (EC 3.6.3.44), encoded by ABCC1. PMID 8640791. Closed in the default model.
- 5-S-glutathionyl-L-dopa [cytosol] + ATP [cytosol] + H2O [cytosol] => ADP [cytosol] + H+ [cytosol] + Pi [cytosol] + 5-S-glutathionyl-L-dopa [extracellular]. Transport of 5-S-Glutathionyl-L-Dopa (EC 3.6.3.44), encoded by RALBP1 or ABCC1. PMID 9164836. Closed in the default model.
- 5-S-cysteinyldopa [cytosol] => 5-S-cysteinyldopa [extracellular]. Transport of 5-S-Cysteinyldopa, no gene assigned. Closed in the default model.
- ATP [cytosol] + H2O [cytosol] + 4-S-Glutathionyl-5,6-Dihydroxyindoline [cytosol] => ADP [cytosol] + H+ [cytosol] + Pi [cytosol] + 4-S-Glutathionyl-5,6-Dihydroxyindoline [extracellular]. Transport of 4-S-Glutathionyl-5, 6-Dihydroxyindoline, no gene assigned. Closed in the default model.
- 5-S-Cysteinyldopamine [cytosol] => 5-S-Cysteinyldopamine [extracellular]. Transport of 5-S-Cysteinyldopamine, no gene assigned. Closed in the default model.
- 5-S-glutathionyl-dopamine [cytosol] + ATP [cytosol] + H2O [cytosol] => ADP [cytosol] + H+ [cytosol] + Pi [cytosol] + 5-S-glutathionyl-dopamine [extracellular]. Transport of 5-S-Glutathionyl-Dopamine (EC 3.6.3.44), encoded by RALBP1 or ABCC1. Closed in the default model.
- 6,7-dihydroxy-1,2,3,4-tetrahydroisoquinoline [cytosol] => 6,7-dihydroxy-1,2,3,4-tetrahydroisoquinoline [extracellular]. Transport of 6, 7-Dihydroxy-1, 2, 3, 4-Tetrahydroisoquinoline, no gene assigned. PMID 8420138. Closed in the default model.
- 1,2-dehydrosalsolinol [cytosol] => 1,2-dehydrosalsolinol [extracellular]. Transport of 6, 7-Dihydroxy-1, 2, 3, 4-Tetrahydroisoquinoline, no gene assigned. PMID 8420138. Closed in the default model.
- GA1 [extracellular] => GA1 [lysosome]. Ganglioside Ga1 (Asialo Gm1) Endocytosis, no gene assigned.
- Galactosyl Glucosyl Ceramide [extracellular] => Galactosyl Glucosyl Ceramide [Golgi apparatus]. Lactosylceramide Endocytosis, no gene assigned. Closed in the default model.
- Galactosyl Glucosyl Ceramide [extracellular] => Galactosyl Glucosyl Ceramide [lysosome]. Lactosylceramide Endocytosis, no gene assigned. Closed in the default model.
- GD3 [extracellular] => GD3 [Golgi apparatus]. Ganglioside Gd3 Endocytosis, no gene assigned.
- GD3 [extracellular] => GD3 [lysosome]. Ganglioside Gd3 Endocytosis, no gene assigned.
- GD3 [lysosome] => GD3 [cytosol]. Transport of Gd3, Lysosomal, no gene assigned.
- Ganglioside Gm1 [extracellular] => Ganglioside Gm1 [lysosome]. Ganglioside Gm1 Endocytosis, no gene assigned. Closed in the default model.
- GM2 [extracellular] => GM2 [Golgi apparatus]. Ganglioside Gm2 Endocytosis, no gene assigned.
- GM2 [extracellular] => GM2 [lysosome]. Ganglioside Gm2 Endocytosis, no gene assigned.
- 19-hydroxytestosterone [cytosol] => 19-hydroxytestosterone [endoplasmic reticulum]. Omega Hydroxy Testosterone Transport, no gene assigned. Closed in the default model.
- UDP-galactose [cytosol] => UDP-galactose [nucleus]. UDPgalactose Transport (Nuclear), no gene assigned. Closed in the default model.
- UDP-galactose [cytosol] => UDP-galactose [endoplasmic reticulum]. UDPgalactose Transport, Endoplasmatic Reticulum, no gene assigned. Closed in the default model.
- (9Z,12Z,15Z,18Z)-tetracosatetraenoyl-CoA [cytosol] <=> (9Z,12Z,15Z,18Z)-tetracosatetraenoyl-CoA [mitochondria]. Fatty Acid Intracellular Transport, Mitochondrial, no gene assigned.
- (6Z,9Z,12Z,15Z,18Z)-tetracosapentaenoyl-CoA [cytosol] <=> (6Z,9Z,12Z,15Z,18Z)-tetracosapentaenoyl-CoA [mitochondria]. Fatty Acid Intracellular Transport, Mitochondrial, no gene assigned.
- (9Z,12Z,15Z,18Z,21Z)-tetracosapentaenoyl-CoA [cytosol] <=> (9Z,12Z,15Z,18Z,21Z)-tetracosapentaenoyl-CoA [mitochondria]. Fatty Acid Intracellular Transport, Mitochondrial, no gene assigned.
- 3,4-Dihydroxyphenylethanol [extracellular] <=> 3,4-Dihydroxyphenylethanol [cytosol]. Transport of 3, 4-Dihydroxyphenylethanol via Passive Diffusion, no gene assigned.
- D-galactosyl-N-acylsphingosine [cytosol] => D-galactosyl-N-acylsphingosine [endoplasmic reticulum]. Galactocerebroside Intracellular Transport, no gene assigned. Closed in the default model.
- D-galactosyl-N-acylsphingosine [cytosol] => D-galactosyl-N-acylsphingosine [nucleus]. Galactocerebroside Intracellular Transport, no gene assigned. Closed in the default model.
- ceramide pool [cytosol] => ceramide pool [nucleus]. Ceramide Transport Protei, no gene assigned. Closed in the default model.
- GD1a [Golgi apparatus] => GD1a [cytosol]. Transport of Gd1A, no gene assigned. Closed in the default model.
- ADP [Golgi apparatus] + ATP [cytosol] => ADP [cytosol] + ATP [Golgi apparatus]. ADP/ATP Transporter, Golgi, no gene assigned. Closed in the default model.
- GD1b [cytosol] <=> GD1b [lysosome]. Transport of Gd1B, no gene assigned.
- PAP [lysosome] => PAP [cytosol]. Adenosine 3', 5'-Bisphosphate Lysosome Transport, no gene assigned. Closed in the default model.
- ATP [cytosol] + H2O [cytosol] + Cholic acid-24glucuronide, CA-24G [cytosol] => ADP [cytosol] + H+ [cytosol] + Pi [cytosol] + Cholic acid-24glucuronide, CA-24G [extracellular]. Glucuronidated bile acid excretion (CA-24G), encoded by ABCC2 or ABCC3 or ABCG2. PMID 10529008, 25210150. Closed in the default model.
- Cholic acid-24glucuronide, CA-24G [cytosol] => Cholic acid-24glucuronide, CA-24G [endoplasmic reticulum]. Glucuronidated Compound Transport (CA-24G), no gene assigned. Closed in the default model.
- ATP [cytosol] + H2O [cytosol] + Chenodeoxycholic acid-24glucuronide, CDCA-24G [cytosol] => ADP [cytosol] + H+ [cytosol] + Pi [cytosol] + Chenodeoxycholic acid-24glucuronide, CDCA-24G [extracellular]. Glucuronidated bile acid excretion (CDCA-24G), encoded by ABCC2 or ABCB11 or ABCC3 or ABCG2. PMID 10529008, 25210150. Closed in the default model.
- Chenodeoxycholic acid-24glucuronide, CDCA-24G [cytosol] => Chenodeoxycholic acid-24glucuronide, CDCA-24G [endoplasmic reticulum]. Glucuronidated Compound Transport (CDCA-24G), no gene assigned. Closed in the default model.
- ATP [cytosol] + H2O [cytosol] + Chenodeoxycholic acid-3glucuronide, CDCA-3G [cytosol] => ADP [cytosol] + H+ [cytosol] + Pi [cytosol] + Chenodeoxycholic acid-3glucuronide, CDCA-3G [extracellular]. Glucuronidated bile acid excretion (CDCA-3G), encoded by ABCC2 or ABCB11 or ABCC3 or ABCG2. PMID 10529008, 25210150. Closed in the default model.
- Chenodeoxycholic acid-3glucuronide, CDCA-3G [cytosol] => Chenodeoxycholic acid-3glucuronide, CDCA-3G [endoplasmic reticulum]. Glucuronidated Compound Transport (CDCA-3G), no gene assigned. Closed in the default model.
- ATP [cytosol] + H2O [cytosol] + Deoxycholic acid-24glucuronide, CDA-24G [cytosol] => ADP [cytosol] + H+ [cytosol] + Pi [cytosol] + Deoxycholic acid-24glucuronide, CDA-24G [extracellular]. Glucuronidated bile acid excretion (DCA-24g), encoded by ABCC2 or ABCB11 or ABCC3 or ABCG2. PMID 10529008, 25210150. Closed in the default model.
- Deoxycholic acid-24glucuronide, CDA-24G [cytosol] => Deoxycholic acid-24glucuronide, CDA-24G [endoplasmic reticulum]. Glucuronidated Compound Transport (DCA-24g), no gene assigned. Closed in the default model.
- ATP [cytosol] + H2O [cytosol] + Deoxycholic acid-3glucuronide, CDA-3G [cytosol] => ADP [cytosol] + H+ [cytosol] + Pi [cytosol] + Deoxycholic acid-3glucuronide, CDA-3G [extracellular]. Glucuronidated bile acid excretion (DCA-3G), encoded by ABCC2 or ABCB11 or ABCC3 or ABCG2. PMID 10529008, 25210150. Closed in the default model.
- Deoxycholic acid-3glucuronide, CDA-3G [cytosol] => Deoxycholic acid-3glucuronide, CDA-3G [endoplasmic reticulum]. Glucuronidated Compound Transport (DCA-3G), no gene assigned. Closed in the default model.
- ATP [cytosol] + H2O [cytosol] + Hyocholic acid-24glucuronide, HCA-24G [cytosol] => ADP [cytosol] + H+ [cytosol] + Pi [cytosol] + Hyocholic acid-24glucuronide, HCA-24G [extracellular]. Glucuronidated bile acid excretion (HCA-24G), encoded by ABCC2 or ABCB11 or ABCC3 or ABCG2. PMID 10529008, 25210150. Closed in the default model.
- Hyocholic acid-24glucuronide, HCA-24G [cytosol] => Hyocholic acid-24glucuronide, HCA-24G [endoplasmic reticulum]. Glucuronidated Compound Transport (HCA-24G), no gene assigned. Closed in the default model.
- ATP [cytosol] + H2O [cytosol] + Hyocholic acid-6glucuronide, HCA-6G [cytosol] => ADP [cytosol] + H+ [cytosol] + Pi [cytosol] + Hyocholic acid-6glucuronide, HCA-6G [extracellular]. Glucuronidated bile acid excretion (HCA-6G), encoded by ABCC2 or ABCB11 or ABCC3 or ABCG2. PMID 10529008, 25210150. Closed in the default model.
- Hyocholic acid-6glucuronide, HCA-6G [cytosol] => Hyocholic acid-6glucuronide, HCA-6G [endoplasmic reticulum]. Glucuronidated Compound Transport (HCA-6G), no gene assigned. Closed in the default model.
- ATP [cytosol] + H2O [cytosol] + Hyodeoxycholic acid-24glucuronide, HDCA-24G [cytosol] => ADP [cytosol] + H+ [cytosol] + Pi [cytosol] + Hyodeoxycholic acid-24glucuronide, HDCA-24G [extracellular]. Glucuronidated bile acid excretion (HDCA-24G), encoded by ABCC2 or ABCB11 or ABCC3 or ABCG2. PMID 10529008, 25210150. Closed in the default model.
- Hyodeoxycholic acid-24glucuronide, HDCA-24G [cytosol] => Hyodeoxycholic acid-24glucuronide, HDCA-24G [endoplasmic reticulum]. Glucuronidated Compound Transport (HDCA-24G), no gene assigned. Closed in the default model.
- ATP [cytosol] + H2O [cytosol] + Hyodeoxycholic acid-6glucuronide, HDCA-6G [cytosol] => ADP [cytosol] + H+ [cytosol] + Pi [cytosol] + Hyodeoxycholic acid-6glucuronide, HDCA-6G [extracellular]. Glucuronidated bile acid excretion (HDCA-6G), encoded by ABCC2 or ABCB11 or ABCC3 or ABCG2. PMID 10529008, 25210150. Closed in the default model.
- Hyodeoxycholic acid-6glucuronide, HDCA-6G [cytosol] => Hyodeoxycholic acid-6glucuronide, HDCA-6G [endoplasmic reticulum]. Glucuronidated Compound Transport (HDCA-6G), no gene assigned. Closed in the default model.
- ATP [cytosol] + H2O [cytosol] + Lithocholic acid-24glucuronide, CDCA-24G [cytosol] => ADP [cytosol] + H+ [cytosol] + Pi [cytosol] + Lithocholic acid-24glucuronide, CDCA-24G [extracellular]. Glucuronidated bile acid excretion (LCA-24G), encoded by ABCC2 or ABCB11 or ABCC3 or ABCG2. PMID 10529008, 25210150. Closed in the default model.
- Lithocholic acid-24glucuronide, CDCA-24G [cytosol] => Lithocholic acid-24glucuronide, CDCA-24G [endoplasmic reticulum]. Glucuronidated Compound Transport (LCA-24G), no gene assigned. Closed in the default model.
- ATP [cytosol] + H2O [cytosol] + Lithocholic acid-3glucuronide, CDCA-3G [cytosol] => ADP [cytosol] + H+ [cytosol] + Pi [cytosol] + Lithocholic acid-3glucuronide, CDCA-3G [extracellular]. Glucuronidated bile acid excretion (LCA-3G), encoded by ABCC2 or ABCB11 or ABCC3 or ABCG2. PMID 10529008, 25210150. Closed in the default model.
- Lithocholic acid-3glucuronide, CDCA-3G [cytosol] => Lithocholic acid-3glucuronide, CDCA-3G [endoplasmic reticulum]. Glucuronidated Compound Transport (LCA-3G), no gene assigned. Closed in the default model.
- hyodeoxycholate [cytosol] => hyodeoxycholate [endoplasmic reticulum]. Bile salt transport (hyodeoxycholic acid), no gene assigned. PMID 15975683. Closed in the default model.
- 1-alpha,25-dihydroxyvitamin D2 [mitochondria] <=> 1-alpha,25-dihydroxyvitamin D2 [cytosol]. 1A25HVITD2tm, no gene assigned.
- 1-alpha,25-dihydroxyvitamin D2 [cytosol] <=> 1-alpha,25-dihydroxyvitamin D2 [extracellular]. 1A25HVITD2t, no gene assigned.
- H+ [inner mitochondria] => H+ [mitochondria]. Htmi, encoded by SLC25A14 or UCP1 or SLC25A27 or UCP3 or UCP2. Closed in the default model.
- biomass [cytosol] => biomass [extracellular]. MAR10023, no gene assigned.
- acyl-CoA pool [cytosol] <=> acyl-CoA pool [peroxisome]. acyl-CoA pool transport (Cytosol to Peroxisome), no gene assigned.
- TAG-chylomicron pool [cytosol] => TAG-chylomicron pool [extracellular]. TAG-chylomicron pool transport (Cytosol to Extracellular), no gene assigned.
- TAG-chylomicron pool [cytosol] <=> TAG-chylomicron pool [lysosome]. TAG-chylomicron pool transport (Cytosol to Lysosome), no gene assigned.
- 1,2-diacylglycerol-LD-PC pool [cytosol] <=> 1,2-diacylglycerol-LD-PC pool [Golgi apparatus]. 1,2-diacylglycerol-LD-PC pool transport(Cytosol to Golgi apparatus), no gene assigned.
- 1,2-diacylglycerol-LD-PC pool [cytosol] => 1,2-diacylglycerol-LD-PC pool [nucleus]. 1,2-diacylglycerol-LD-PC pool transport(Cytosol to Nucleus), no gene assigned. Closed in the default model.
- 1,2-diacylglycerol-LD-PC pool [cytosol] => 1,2-diacylglycerol-LD-PC pool [extracellular]. 1,2-diacylglycerol-LD-PC pool transport(Cytosol to Extracellular), no gene assigned. Closed in the default model.
- 1,2-diacylglycerol-LD-PI pool [cytosol] => 1,2-diacylglycerol-LD-PI pool [nucleus]. 1,2-diacylglycerol-LD-PI pool transport(Cytosol to Extracellular), no gene assigned. Closed in the default model.
- CDP-diacylglycerol-CL pool [cytosol] <=> CDP-diacylglycerol-CL pool [mitochondria]. CDP-diacylglycerol-CL pool transport(Cytosol to Mitochondria), no gene assigned.
- fatty acid-chylomicron pool [cytosol] => fatty acid-chylomicron pool [extracellular]. fatty acid-chylomicron pool transport(Cytosol to Extracellular), no gene assigned. Closed in the default model.
- fatty acid-VLDL pool [cytosol] => fatty acid-VLDL pool [extracellular]. fatty acid-VLDL pool transport(Cytosol to Extracellular), no gene assigned. Closed in the default model.
- phosphatidate-LD-PI pool [cytosol] => phosphatidate-LD-PI pool [mitochondria]. phosphatidate-LD-PI pool transport(Cytosol to Mitochondria), no gene assigned. Closed in the default model.
- phosphatidate-LD-PI pool [cytosol] => phosphatidate-LD-PI pool [endoplasmic reticulum]. phosphatidate-LD-PI pool transport(Cytosol to Endoplasmic reticulum), no gene assigned. Closed in the default model.
- [protein] [cytosol] <=> [protein] [endoplasmic reticulum]. protein transport (Cytosol to Endoplasmic reticulum), no gene assigned.
- N-formyl-L-glutamate [cytosol] => N-formyl-L-glutamate [extracellular]. N-formyl-L-glutamate transport (Cytosol to Extracellular), no gene assigned. Closed in the default model.
- ATP [cytosol] + H2O [cytosol] + taurodehydrocholic acid [cytosol] => ADP [cytosol] + H+ [cytosol] + Pi [cytosol] + taurodehydrocholic acid [extracellular]. MAR10100, encoded by ABCB11 or ABCC3. PMID 17404808, 19498215. Closed in the default model.
- ATP [cytosol] + H2O [cytosol] + taurohyocholic acid [cytosol] => ADP [cytosol] + H+ [cytosol] + Pi [cytosol] + taurohyocholic acid [extracellular]. MAR10101, encoded by ABCB11 or ABCC3. PMID 17404808, 19498215. Closed in the default model.
- ATP [cytosol] + H2O [cytosol] + glycohyocholic acid [cytosol] => ADP [cytosol] + H+ [cytosol] + Pi [cytosol] + glycohyocholic acid [extracellular]. MAR10102, encoded by ABCB11 or ABCC3. PMID 17404808, 19498215. Closed in the default model.
- ATP [cytosol] + H2O [cytosol] + glycodehydrocholic acid [cytosol] => ADP [cytosol] + H+ [cytosol] + Pi [cytosol] + glycodehydrocholic acid [extracellular]. MAR10109, encoded by ABCB11 or ABCC3. PMID 17404808, 19498215. Closed in the default model.
- ATP [cytosol] + H2O [cytosol] + tauro-omega-muricholic acid [cytosol] => ADP [cytosol] + H+ [cytosol] + Pi [cytosol] + tauro-omega-muricholic acid [extracellular]. MAR10117, encoded by ABCB11 or ABCC3. PMID 17404808, 19498215. Closed in the default model.
- ATP [cytosol] + H2O [cytosol] + glycohyodeoxycholic acid [cytosol] => ADP [cytosol] + H+ [cytosol] + Pi [cytosol] + glycohyodeoxycholic acid [extracellular]. MAR10126, encoded by ABCB11 or ABCC3. PMID 17404808, 19498215. Closed in the default model.
- activation-ppara [nucleus] => activation-ppara [cytosol]. MAR00025, encoded by ME1 or TRIB3 or SULT2A1 or HMGCS1 or G0S2 or SLC27A1 or GLIPR1 or RGL1 or TNFRSF21 or TIAM2 or PLIN2 or NPAS2 or TXNRD1. PMID 12505311, 14999402, 19710929, 17604218, 16476485, 18288277, 16503871, 10529898, 11330046. Closed in the default model.
- activation-ppara [cytosol] => activation-ppara [nucleus]. MAR00030, encoded by PDK4 or ABCB4 or FAS or SREBF1 or SCD or PLTP or SULT2A1 or CBX1 or CPT1A or APOA5 or EHHADH or ACADM or APOA1 or SLC27A1 or HMGCS2 or FADS2 or CD36 or MTTP or PLIN2 or FADS1 or ACSL1 or UGT2B4 or CPT2 or APOA2 or ACOX1 or FABP1 or ABCA1 or PLIN1 or PEX11A or SLC27A4 or GPD1 or ANGPTL4 or FASN or LPL or CIDEA or PNPLA2 or DGAT1 or PDIA2 or CYP4A11 or ACACA. PMID 12505311, 14999402, 19710929, 17604218, 16476485, 18288277, 16503871, 10529898, 11330046. Closed in the default model.
- 7alpha,12alpha-dihydroxycholest-4-en-3-one [endoplasmic reticulum] + ATP [endoplasmic reticulum] + H2O [endoplasmic reticulum] => 7alpha,12alpha-dihydroxycholest-4-en-3-one [cytosol] + ADP [endoplasmic reticulum] + H+ [endoplasmic reticulum] + Pi [endoplasmic reticulum]. MAR01592, no gene assigned. PMID 12543708. Closed in the default model.
- 7alpha,12alpha-dihydroxycholest-4-en-3-one [cytosol] => 7alpha,12alpha-dihydroxycholest-4-en-3-one [endoplasmic reticulum]. MAR01593, no gene assigned. PMID 12543708. Closed in the default model.
- 7alpha,12alpha-dihydroxycholest-4-en-3-one [cytosol] + ATP [cytosol] + H2O [cytosol] => ADP [cytosol] + H+ [cytosol] + Pi [cytosol] + 7alpha,12alpha-dihydroxycholest-4-en-3-one [extracellular]. Transport of 7Alpha, 12Alpha-Dihydroxycholest-4-En-3-One, Active Transport, encoded by ABCB11 or ABCC3 or ABCC11. PMID 19498215. Closed in the default model.
- guanidine [cytosol] => guanidine [extracellular]. MAR09581, encoded by SLC22A3 or SLC22A1. Closed in the default model.
- guanidine [extracellular] + H+ [extracellular] => guanidine [cytosol] + H+ [cytosol]. MAR09582, encoded by SLC47A1 or SLC47A2. Closed in the default model.
- metformin [cytosol] => metformin [extracellular]. MAR09583, encoded by SLC22A2 or SLC22A1. Closed in the default model.
- H+ [extracellular] + metformin [extracellular] => H+ [cytosol] + metformin [cytosol]. MAR09584, encoded by SLC47A1 or SLC47A2. Closed in the default model.
- cholesterol [cytosol] <=> cholesterol [extracellular]. MAR00018, encoded by NPC1L1.
- cholesterol-ester pool [extracellular] => cholesterol-ester pool [lysosome]. MAR00019, encoded by SCARB1. Closed in the default model.
- cholesterol-ester pool [lysosome] => cholesterol-ester pool [endoplasmic reticulum]. MAR03597, no gene assigned.
- cholesterol-ester pool [cytosol] <=> cholesterol-ester pool [endoplasmic reticulum]. MAR00020, no gene assigned.
- glycerol [cytosol] => glycerol [extracellular]. MAR00444, encoded by AQP7 or AQP3 or AQP7B. PMID 9124577. Closed in the default model.
- glycerol [extracellular] + H2O [extracellular] <=> glycerol [cytosol] + H2O [cytosol]. Water And Glycerol Transport by Aqp, encoded by AQP9 or AQP10 or AQP7 or AQP3.
- glycerol [cytosol] => glycerol [mitochondria]. MAR00446, no gene assigned. PMID 9124577. Closed in the default model.
- ATP [cytosol] + H2O [cytosol] + PE-LD pool [cytosol] => ADP [cytosol] + H+ [cytosol] + PE-LD pool [extracellular] + Pi [cytosol]. MAR00469, no gene assigned. PMID 12663868, 16622704, 17404808. Closed in the default model.
- ATP [cytosol] + H2O [cytosol] + PE-LD pool [extracellular] => ADP [cytosol] + H+ [cytosol] + PE-LD pool [cytosol] + Pi [cytosol]. Phosphatidylethanolamine Flippase (EC 3.6.3.1), encoded by ABCB4 or ATP8A1 or ATP10A. PMID 10198212, 10856717, 11353404. Closed in the default model.
- PE-LD pool [cytosol] <=> PE-LD pool [mitochondria]. MAR08528, no gene assigned.
- PE-LD pool [cytosol] => PE-LD pool [endoplasmic reticulum]. MAR00464, no gene assigned. Closed in the default model.
- ATP [cytosol] + H2O [cytosol] + PE-LD pool [cytosol] => ADP [cytosol] + H+ [cytosol] + PE-LD pool [mitochondria] + Pi [cytosol]. Phosphatidylethanolamine Flippase (EC 3.6.3.1), encoded by ATP8A1 or ATP10A. PMID 10198212, 10856717, 11353404. Closed in the default model.
- PE-LD pool [extracellular] => PE-LD pool [cytosol]. Phosphatidylethanolamine Transport (EC 2.3.1.12), no gene assigned. PMID 11591435, 12814641, 15599942, 1679347, 7487879, 8188243. Closed in the default model.
- ATP [endoplasmic reticulum] + cholesterol [endoplasmic reticulum] + H2O [endoplasmic reticulum] => ADP [endoplasmic reticulum] + cholesterol [cytosol] + H+ [endoplasmic reticulum] + Pi [endoplasmic reticulum]. MAR01910, no gene assigned. PMID 15209530. Closed in the default model.
- ATP [cytosol] + cholesterol [cytosol] + H2O [cytosol] => ADP [cytosol] + cholesterol [extracellular] + H+ [cytosol] + Pi [cytosol]. MAR01911, encoded by (ABCG5 and ABCG8) or ABCA1 or ABCG1. PMID 12663868, 16622704, 17404808. Closed in the default model.
- cholesterol + PAPS => cholesterol-sulfate + H+ + PAP in the cytosol. MAR01919 (EC 2.8.2.2), encoded by SULT2B1 or SULT1A3.
- cholesterol-sulfate [cytosol] => cholesterol-sulfate [endoplasmic reticulum]. MAR07949, no gene assigned. Closed in the default model.